A KEGG organism pathway
Organism: Limnospira fusiformis (Prokaryotes > Bacteria > Cyanobacteriota > Limnospira) (part 4 of 7)
Derived from the reference map by orthology, which does not show that the pathway is active here.

[Reaction sequence 53 (genes listed for only part of it)]
(9) 2-Hydroxy-3-keto-5-methylthiopentenyl-1-phosphate <=> 1,2-Dihydroxy-5-(methylthio)pent-1-en-3-one. 2-Hydroxy-3-keto-5-methylthiopentenyl-1-phosphate + H2O <=> 1,2-Dihydroxy-5-(methylthio)pent-1-en-3-one + Orthophosphate (R07394, EC 3.1.3.87). Catalysed by 2-hydroxy-3-keto-5-methylthiopentenyl-1-phosphate phosphatase: HFV01_13505.
(10) 1,2-Dihydroxy-5-(methylthio)pent-1-en-3-one <=> 4-Methylthio-2-oxobutanoic acid. 1,2-Dihydroxy-5-(methylthio)pent-1-en-3-one + Oxygen <=> 4-Methylthio-2-oxobutanoic acid + Formate (R07364, EC 1.13.11.54). Catalysed by 1,2-dihydroxy-3-keto-5-methylthiopentene dioxygenase: HFV01_02025.
(11) 4-Methylthio-2-oxobutanoic acid => L-Methionine. Reaction R07396 or R12507. No gene is listed for this step.

[Reaction sequence 54 (genes listed for only part of it)]
(1) Uroporphyrinogen III <=> Precorrin 2. Reaction R03194 (cobA), as in step 1 of reaction sequence 50.
(2) Precorrin 2 <=> Precorrin 3A. S-Adenosyl-L-methionine + Precorrin 2 <=> S-Adenosyl-L-homocysteine + Precorrin 3A + H+ (R03948, EC 2.1.1.130). Catalysed by precorrin-2/cobalt-factor-2 C20-methyltransferase: cobI.
(3) Precorrin 3A <=> Precorrin 3B. Reaction R05217. No gene is listed for this step.
(4) Precorrin 3B <=> Precorrin 4. S-Adenosyl-L-methionine + Precorrin 3B <=> S-Adenosyl-L-homocysteine + Precorrin 4 (R05180, EC 2.1.1.131). Catalysed by cobalt-precorrin 5A hydrolase / cobalt-factor III methyltransferase / precorrin-3B C17-methyltransferase: cobJ.
(5) Precorrin 4 <=> Precorrin 5. S-Adenosyl-L-methionine + Precorrin 4 <=> S-Adenosyl-L-homocysteine + Precorrin 5 (R05181, EC 2.1.1.133). Catalysed by precorrin-4/cobalt-precorrin-4 C11-methyltransferase: cobM.
(6) Precorrin 5 <=> Precorrin 6X. Reaction R05219. No gene is listed for this step.
(7) Precorrin 6X <=> Precorrin 6Y. Precorrin 6Y + NADP+ <=> Precorrin 6X + NADPH + H+ (R05150, EC 1.3.1.54). Catalysed by precorrin-6A/cobalt-precorrin-6A reductase: HFV01_15590.
(8) Precorrin 6Y <=> Precorrin 8X. 2 S-Adenosyl-L-methionine + Precorrin 6Y <=> 2 S-Adenosyl-L-homocysteine + Precorrin 8X + CO2 (R05149, EC 2.1.1.132). Catalysed by precorrin-6B C5,15-methyltransferase / cobalt-precorrin-6B C5,C15-methyltransferase: cbiE, HFV01_19030.
(9) Precorrin 8X <=> Hydrogenobyrinate (R05177, EC 5.4.99.61). Catalysed by precorrin-8X/cobalt-precorrin-8 methylmutase: HFV01_15575, HFV01_23785.
(10) Hydrogenobyrinate <=> Hydrogenobyrinate a,c diamide. Hydrogenobyrinate + 2 L-Glutamine + 2 ATP + 2 H2O <=> Hydrogenobyrinate a,c diamide + 2 Orthophosphate + 2 L-Glutamate + 2 ADP (R05224, EC 6.3.5.9). Catalysed by cobyrinic acid a,c-diamide synthase: HFV01_27790.
(11) Hydrogenobyrinate a,c diamide <=> Cob(II)yrinate a,c diamide. Hydrogenobyrinate a,c diamide + Cobalt ion + ATP + H2O <=> Cob(II)yrinate a,c diamide + Orthophosphate + ADP + H+ (R05227, EC 6.6.1.2). Catalysed by cobaltochelatase CobN: cobN (HFV01_28530).

[Reaction sequence 55]
(1) ADP <=> dADP. dADP + Thioredoxin disulfide + H2O <=> Thioredoxin + ADP (R02017, EC 1.17.4.1). Catalysed by ribonucleoside-diphosphate reductase alpha chain: HFV01_06435.
(2) dADP <=> dATP. ATP + dADP <=> ADP + dATP (R01137, EC 2.7.4.6). Catalysed by nucleoside-diphosphate kinase: ndk.
(3) New starting compound: GDP <=> dGDP. dGDP + Thioredoxin disulfide + H2O <=> GDP + Thioredoxin (R02019, EC 1.17.4.1). Catalysed by ribonucleoside-diphosphate reductase alpha chain: HFV01_06435.
(4) dGDP <=> dGTP. ATP + dGDP <=> ADP + dGTP (R01857, EC 2.7.4.6). Catalysed by nucleoside-diphosphate kinase: ndk.
(5) New starting compound: CDP <=> dCDP. dCDP + Thioredoxin disulfide + H2O <=> Thioredoxin + CDP (R02024, EC 1.17.4.1). Catalysed by ribonucleoside-diphosphate reductase alpha chain: HFV01_06435.
(6) dCDP <=> dCTP. ATP + dCDP <=> ADP + dCTP (R02326, EC 2.7.4.6). Catalysed by nucleoside-diphosphate kinase: ndk.
(7) New starting compound: UDP <=> dUDP. dUDP + Thioredoxin disulfide + H2O <=> Thioredoxin + UDP (R02018, EC 1.17.4.1). Catalysed by ribonucleoside-diphosphate reductase alpha chain: HFV01_06435.
(8) dUDP <=> dUTP. ATP + dUDP <=> ADP + dUTP (R02331, EC 2.7.4.6). Catalysed by nucleoside-diphosphate kinase: ndk.

[Reaction sequence 56 (genes listed for only part of it)]
(1) Cob(II)yrinate a,c diamide <=> Adenosyl cobyrinate a,c diamide. 2 ATP + 2 Cob(II)yrinate a,c diamide + [Reduced NADPH---hemoprotein reductase] <=> 2 Triphosphate + 2 Adenosyl cobyrinate a,c diamide + [Oxidized NADPH---hemoprotein reductase] (R12184, EC 2.5.1.17). Catalysed by cob(I)alamin adenosyltransferase: cobO (HFV01_20840).
(2) Adenosyl cobyrinate a,c diamide <=> Adenosyl cobyrinate hexaamide. Adenosyl cobyrinate a,c diamide + 4 L-Glutamine + 4 ATP + 4 H2O <=> Adenosyl cobyrinate hexaamide + 4 L-Glutamate + 4 Orthophosphate + 4 ADP (R05225, EC 6.3.5.10). Catalysed by adenosylcobyric acid synthase: cobQ (HFV01_23390).
(3) Adenosyl cobyrinate hexaamide <=> Adenosyl cobinamide. ATP + Adenosyl cobyrinate hexaamide + (R)-1-Aminopropan-2-ol <=> ADP + Orthophosphate + Adenosyl cobinamide (R07302, EC 6.3.1.10). Catalysed by adenosylcobinamide-phosphate synthase: HFV01_02545.
(4) Adenosyl cobinamide <=> Adenosyl cobinamide phosphate. Adenosyl cobinamide + ATP <=> Adenosyl cobinamide phosphate + ADP (R05221, EC 2.7.1.156). Catalysed by adenosylcobinamide kinase / adenosylcobinamide-phosphate guanylyltransferase: cobU (HFV01_10245). Alternatively: Adenosyl cobinamide + GTP <=> Adenosyl cobinamide phosphate + GDP (R06558, EC 2.7.1.156). Catalysed by adenosylcobinamide kinase / adenosylcobinamide-phosphate guanylyltransferase: cobU.
Alternative to steps 3-4: Adenosyl cobyrinate hexaamide <=> Adenosyl cobinamide phosphate. Adenosyl cobyrinate hexaamide + D-1-Aminopropan-2-ol O-phosphate + ATP <=> Adenosyl cobinamide phosphate + ADP + Orthophosphate (R06529, EC 6.3.1.10). Catalysed by adenosylcobinamide-phosphate synthase: HFV01_02545.
(5) Adenosyl cobinamide phosphate <=> Adenosine-GDP-cobinamide. Adenosyl cobinamide phosphate + GTP <=> Adenosine-GDP-cobinamide + Diphosphate (R05222, EC 2.7.7.62). Catalysed by adenosylcobinamide kinase / adenosylcobinamide-phosphate guanylyltransferase: cobU.
(6) New starting compound: Dimethylbenzimidazole <=> N1-(5-Phospho-alpha-D-ribosyl)-5,6-dimethylbenzimidazole. Reaction R04148. No gene is listed for this step.
(7) N1-(5-Phospho-alpha-D-ribosyl)-5,6-dimethylbenzimidazole <=> alpha-Ribazole. Reaction R04594. No gene is listed for this step.
(8) Adenosine-GDP-cobinamide + alpha-Ribazole <=> Cobamide coenzyme. Cobamide coenzyme + GMP <=> Adenosine-GDP-cobinamide + alpha-Ribazole (R05223, EC 2.7.8.26). Catalysed by adenosylcobinamide-GDP ribazoletransferase: HFV01_25840.

[Reaction sequence 57 (genes listed for only part of it)]
(1) Malonyl-[acyl-carrier protein] <=> Malonyl-[acp] methyl ester. Reaction R09543. No gene is listed for this step.
(2) Malonyl-[acp] methyl ester <=> 3-Ketoglutaryl-[acp] methyl ester. Malonyl-[acp] methyl ester + Malonyl-[acyl-carrier protein] <=> 3-Ketoglutaryl-[acp] methyl ester + CO2 + Acyl-carrier protein (R10115, EC 2.3.1.179). Catalysed by 3-oxoacyl-[acyl-carrier-protein] synthase II: HFV01_17750, fabF.
(3) 3-Ketoglutaryl-[acp] methyl ester <=> 3-Hydroxyglutaryl-[acp] methyl ester. 3-Ketoglutaryl-[acp] methyl ester + NADPH + H+ <=> 3-Hydroxyglutaryl-[acp] methyl ester + NADP+ (R10116, EC 1.1.1.100). Catalysed by 3-oxoacyl-[acyl-carrier protein] reductase: fabG.
(4) 3-Hydroxyglutaryl-[acp] methyl ester <=> Enoylglutaryl-[acp] methyl ester. 3-Hydroxyglutaryl-[acp] methyl ester <=> Enoylglutaryl-[acp] methyl ester + H2O (R10117, EC 4.2.1.59). Catalysed by 3-hydroxyacyl-[acyl-carrier-protein] dehydratase: fabZ.
(5) Enoylglutaryl-[acp] methyl ester <=> Glutaryl-[acp] methyl ester. Enoylglutaryl-[acp] methyl ester + NADPH + H+ <=> Glutaryl-[acp] methyl ester + NADP+ (R10118, EC 1.3.1.10). Catalysed by enoyl-[acyl-carrier protein] reductase I: fabI.
(6) Glutaryl-[acp] methyl ester <=> 3-Ketopimeloyl-[acp] methyl ester. Glutaryl-[acp] methyl ester + Malonyl-[acyl-carrier protein] <=> 3-Ketopimeloyl-[acp] methyl ester + CO2 + Acyl-carrier protein (R10119, EC 2.3.1.179). Catalysed by 3-oxoacyl-[acyl-carrier-protein] synthase II: HFV01_17750, fabF.
(7) 3-Ketopimeloyl-[acp] methyl ester <=> 3-Hydroxypimeloyl-[acp] methyl ester. 3-Ketopimeloyl-[acp] methyl ester + NADPH + H+ <=> 3-Hydroxypimeloyl-[acp] methyl ester + NADP+ (R10120, EC 1.1.1.100). Catalysed by 3-oxoacyl-[acyl-carrier protein] reductase: fabG.
(8) 3-Hydroxypimeloyl-[acp] methyl ester <=> Enoylpimeloyl-[acp] methyl ester. 3-Hydroxypimeloyl-[acp] methyl ester <=> Enoylpimeloyl-[acp] methyl ester + H2O (R10121, EC 4.2.1.59). Catalysed by 3-hydroxyacyl-[acyl-carrier-protein] dehydratase: fabZ.
(9) Enoylpimeloyl-[acp] methyl ester <=> Pimeloyl-[acyl-carrier protein] methyl ester. Enoylpimeloyl-[acp] methyl ester + NADPH + H+ <=> Pimeloyl-[acyl-carrier protein] methyl ester + NADP+ (R10122, EC 1.3.1.10). Catalysed by enoyl-[acyl-carrier protein] reductase I: fabI.
(10) Pimeloyl-[acyl-carrier protein] methyl ester <=> Pimeloyl-[acyl-carrier protein]. Reaction R09725. No gene is listed for this step.

[Reaction sequence 58 (genes listed for only part of it)]
(1) L-Glutamyl-tRNA(Glu) <=> (S)-4-Amino-5-oxopentanoate. Reaction R04109 (HFV01_23725), as in step 2 of reaction sequence 9.
(2) (S)-4-Amino-5-oxopentanoate <=> 5-Aminolevulinate. Reaction R02272 (hemL), as in step 3 of reaction sequence 9.
(3) 5-Aminolevulinate <=> Porphobilinogen. Reaction R00036 (hemB), as in step 4 of reaction sequence 9.
(4) Porphobilinogen <=> Hydroxymethylbilane. Reaction R00084 (hemC), as in step 5 of reaction sequence 9.
(5) Hydroxymethylbilane <=> Uroporphyrinogen III. Reaction R03165 (cobA), as in step 6 of reaction sequence 9.
(6) Uroporphyrinogen III <=> Coproporphyrinogen III. Reaction R03197 (HFV01_00220), as in step 7 of reaction sequence 9.
(7) Coproporphyrinogen III <=> Coproporphyrin III. Coproporphyrinogen III + 3 Oxygen <=> Coproporphyrin III + 3 Hydrogen peroxide (R04178, EC 1.3.3.15). Catalysed by protoporphyrinogen/coproporphyrinogen III oxidase: hemG.
(8) Coproporphyrin III <=> Fe-coproporphyrin III. Fe-coproporphyrin III + 2 H+ <=> Coproporphyrin III + Fe2+ (R11329, EC 4.99.1.9). Catalysed by protoporphyrin/coproporphyrin ferrochelatase: HFV01_04110, HFV01_13455.
(9) Fe-coproporphyrin III <=> Heme. Reaction R11522. No gene is listed for this step.

[Reaction sequence 59]
(1) L-Glutamine <=> Carbamoyl phosphate. Reaction R00575 (carB, carA), as in step 2 of reaction sequence 19.
(2) Carbamoyl phosphate <=> N-Carbamoyl-L-aspartate. Carbamoyl phosphate + L-Aspartate <=> Orthophosphate + N-Carbamoyl-L-aspartate (R01397, EC 2.1.3.2). Catalysed by aspartate carbamoyltransferase catalytic subunit: HFV01_15635.
(3) N-Carbamoyl-L-aspartate <=> (S)-Dihydroorotate. (S)-Dihydroorotate + H2O <=> N-Carbamoyl-L-aspartate (R01993, EC 3.5.2.3). Catalysed by dihydroorotase: HFV01_06580, HFV01_12545.
(4) (S)-Dihydroorotate <=> Orotate. (S)-Dihydroorotate + Fumarate <=> Orotate + Succinate (R01867, EC 1.3.98.1). Catalysed by dihydroorotate dehydrogenase (fumarate): HFV01_05540. Alternatively: (S)-Dihydroorotate + Quinone <=> Orotate + Hydroquinone (R01868, EC 1.3.5.2). Catalysed by dihydroorotate dehydrogenase: HFV01_08395.
(5) Orotate + 5-Phospho-alpha-D-ribose 1-diphosphate <=> Orotidine 5'-phosphate. Orotidine 5'-phosphate + Diphosphate <=> Orotate + 5-Phospho-alpha-D-ribose 1-diphosphate (R01870, EC 2.4.2.10). Catalysed by orotate phosphoribosyltransferase: HFV01_00410; uridine monophosphate synthetase: HFV01_29455.
(6) Orotidine 5'-phosphate <=> UMP. Orotidine 5'-phosphate <=> UMP + CO2 (R00965, EC 4.1.1.23). Catalysed by orotidine-5'-phosphate decarboxylase: pyrF (HFV01_16860); uridine monophosphate synthetase: HFV01_29455.

[Reaction sequence 60 (genes listed for only part of it)]
(1) L-Aspartate <=> 4-Phospho-L-aspartate. Reaction R00480 (HFV01_18010), as in step 1 of reaction sequence 12.
(2) 4-Phospho-L-aspartate <=> L-Aspartate 4-semialdehyde. Reaction R02291 (HFV01_02710), as in step 2 of reaction sequence 12.
(3) L-Aspartate 4-semialdehyde <=> L-Homoserine. Reaction R01773 (HFV01_18965), as in step 3 of reaction sequence 17. Alternatively: Reaction R01775 (HFV01_18965), as in step 3 of reaction sequence 17.
(4) L-Homoserine <=> O-Succinyl-L-homoserine. Reaction R01777. No gene is listed for this step.
(5) O-Succinyl-L-homoserine <=> L-Cystathionine. Reaction R03260. No gene is listed for this step.
(6) From the product of step 3: L-Homoserine <=> O-Phospho-L-homoserine. Reaction R01771 (HFV01_25075), as in step 4 of reaction sequence 17.
(7) O-Phospho-L-homoserine <=> L-Cystathionine. Reaction R13363. No gene is listed for this step.
(8) L-Cystathionine <=> L-Homocysteine. Reaction R01286. No gene is listed for this step.
(9) L-Homocysteine <=> L-Methionine. 5-Methyltetrahydrofolate + L-Homocysteine <=> Tetrahydrofolate + L-Methionine (R00946, EC 2.1.1.13). Catalysed by 5-methyltetrahydrofolate--homocysteine methyltransferase: metH (HFV01_03110). Alternatively: 5-Methyltetrahydropteroyltri-L-glutamate + L-Homocysteine <=> Tetrahydropteroyltri-L-glutamate + L-Methionine (R04405, EC 2.1.1.14). Catalysed by 5-methyltetrahydropteroyltriglutamate--homocysteine methyltransferase: metE (HFV01_00335).

[Reaction sequence 61 (genes listed for only part of it)]
(1) Phosphoenolpyruvate + D-Erythrose 4-phosphate <=> 2-Dehydro-3-deoxy-D-arabino-heptonate 7-phosphate. Phosphoenolpyruvate + D-Erythrose 4-phosphate + H2O <=> 2-Dehydro-3-deoxy-D-arabino-heptonate 7-phosphate + Orthophosphate (R01826, EC 2.5.1.54). Catalysed by 3-deoxy-7-phosphoheptulonate synthase: aroF (HFV01_16255).
(2) 2-Dehydro-3-deoxy-D-arabino-heptonate 7-phosphate <=> 3-Dehydroquinate. 2-Dehydro-3-deoxy-D-arabino-heptonate 7-phosphate <=> 3-Dehydroquinate + Orthophosphate (R03083, EC 4.2.3.4). Catalysed by 3-dehydroquinate synthase: HFV01_08410.
(3) 3-Dehydroquinate <=> 3-Dehydroshikimate. 3-Dehydroquinate <=> 3-Dehydroshikimate + H2O (R03084, EC 4.2.1.10). Catalysed by 3-dehydroquinate dehydratase II: aroQ (HFV01_06645).
(4) 3-Dehydroshikimate <=> Shikimate. Reaction R02413. No gene is listed for this step.
(5) Shikimate <=> Shikimate 3-phosphate. ATP + Shikimate <=> ADP + Shikimate 3-phosphate (R02412, EC 2.7.1.71). Catalysed by shikimate kinase: HFV01_08090.
(6) Shikimate 3-phosphate <=> 5-O-(1-Carboxyvinyl)-3-phosphoshikimate. Phosphoenolpyruvate + Shikimate 3-phosphate <=> Orthophosphate + 5-O-(1-Carboxyvinyl)-3-phosphoshikimate (R03460, EC 2.5.1.19). Catalysed by 3-phosphoshikimate 1-carboxyvinyltransferase: aroA (HFV01_04765).
(7) 5-O-(1-Carboxyvinyl)-3-phosphoshikimate <=> Chorismate. 5-O-(1-Carboxyvinyl)-3-phosphoshikimate <=> Chorismate + Orthophosphate (R01714, EC 4.2.3.5). Catalysed by chorismate synthase: aroC (HFV01_08030).

[Reaction sequence 62]
(1) UDP <=> dUDP. Reaction R02018 (HFV01_06435), as in step 7 of reaction sequence 55.
(2) dUDP <=> dUTP. Reaction R02331 (ndk), as in step 8 of reaction sequence 55.
(3) dUTP <=> dUMP. dUTP + H2O <=> dUMP + Diphosphate (R02100, EC 3.6.1.23). Catalysed by dUTP diphosphatase: dut (HFV01_25570).
(4) dUMP <=> dTMP. 5,10-Methylenetetrahydrofolate + dUMP + NADPH + H+ <=> Tetrahydrofolate + dTMP + NADP+ (R06613, EC 2.1.1.148). Catalysed by thymidylate synthase (FAD): HFV01_25565.
(5) dTMP <=> dTDP. ATP + dTMP <=> ADP + dTDP (R02094, EC 2.7.4.9). Catalysed by dTMP kinase: HFV01_10290.
(6) dTDP <=> dTTP. ATP + dTDP <=> ADP + dTTP (R02093, EC 2.7.4.6). Catalysed by nucleoside-diphosphate kinase: ndk.

[Reaction sequence 63 (genes listed for only part of it)]
(1) Sulfur-carrier protein <=> Adenylyl-[sulfur-carrier protein]. Reaction R07459. No gene is listed for this step.
(2) Adenylyl-[sulfur-carrier protein] <=> Thiocarboxy-[sulfur-carrier protein]. Reaction R07461. No gene is listed for this step.
(3) New starting compound: Glycine <=> Iminoglycine. Glycine + Oxygen <=> Iminoglycine + Hydrogen peroxide (R07463, EC 1.4.3.19). Catalysed by glycine oxidase: thiO (HFV01_02960).
(4) 1-Deoxy-D-xylulose 5-phosphate + Iminoglycine + Thiocarboxy-[sulfur-carrier protein] <=> 2-[(2R,5Z)-2-Carboxy-4-methylthiazol-5(2H)-ylidene]ethyl phosphate. 1-Deoxy-D-xylulose 5-phosphate + Iminoglycine + Thiocarboxy-[sulfur-carrier protein] <=> 2-[(2R,5Z)-2-Carboxy-4-methylthiazol-5(2H)-ylidene]ethyl phosphate + Sulfur-carrier protein + 2 H2O (R10247, EC 2.8.1.10). Catalysed by thiazole synthase: HFV01_26660.
(5) 2-[(2R,5Z)-2-Carboxy-4-methylthiazol-5(2H)-ylidene]ethyl phosphate <=> 2-(2-Carboxy-4-methylthiazol-5-yl)ethyl phosphate. Reaction R09977. No gene is listed for this step.
(6) New starting compound: Aminoimidazole ribotide <=> 4-Amino-2-methyl-5-(phosphooxymethyl)pyrimidine. Aminoimidazole ribotide + S-Adenosyl-L-methionine <=> 4-Amino-2-methyl-5-(phosphooxymethyl)pyrimidine + 5'-Deoxyadenosine + L-Methionine + Formate + CO (R03472, EC 4.1.99.17). Catalysed by phosphomethylpyrimidine synthase: thiC (HFV01_28860).
(7) 4-Amino-2-methyl-5-(phosphooxymethyl)pyrimidine <=> 4-Amino-5-hydroxymethyl-2-methylpyrimidine diphosphate. Reaction R04509. No gene is listed for this step.
(8) 4-Amino-5-hydroxymethyl-2-methylpyrimidine diphosphate + 2-(2-Carboxy-4-methylthiazol-5-yl)ethyl phosphate <=> Thiamin monophosphate. 4-Amino-5-hydroxymethyl-2-methylpyrimidine diphosphate + 2-(2-Carboxy-4-methylthiazol-5-yl)ethyl phosphate <=> Thiamin monophosphate + Diphosphate + CO2 (R10712, EC 2.5.1.3). Catalysed by thiamine-phosphate pyrophosphorylase: HFV01_10090.
(9) Thiamin monophosphate <=> Thiamin diphosphate. ATP + Thiamin monophosphate <=> ADP + Thiamin diphosphate (R00617, EC 2.7.4.16). Catalysed by thiamine-monophosphate kinase: HFV01_12800.

[Reaction sequence 64 (genes listed for only part of it)]
(1) AMP <=> IMP. Reaction R00181. No gene is listed for this step.
(2) IMP <=> Inosine. IMP + H2O <=> Inosine + Orthophosphate (R01126, EC 3.1.3.5). Catalysed by 5'/3'-nucleotidase: surE (HFV01_14890), surE (HFV01_25290); 5'-nucleotidase / UDP-sugar diphosphatase: HFV01_23460.
(3) From the substrate of step 1: AMP <=> Adenosine. AMP + H2O <=> Adenosine + Orthophosphate (R00183, EC 3.1.3.5). Catalysed by 5'/3'-nucleotidase: surE; 5'-nucleotidase / UDP-sugar diphosphatase: HFV01_23460.
(4) Adenosine <=> Inosine. Adenosine + H2O <=> Inosine + Ammonia (R01560, EC 3.5.4.4). Catalysed by purine-nucleoside/S-methyl-5'-thioadenosine phosphorylase / adenosine deaminase: pgeF.
(5) Inosine <=> Hypoxanthine. Inosine + Orthophosphate <=> Hypoxanthine + alpha-D-Ribose 1-phosphate (R01863, EC 2.4.2.1). Catalysed by purine-nucleoside/S-methyl-5'-thioadenosine phosphorylase / adenosine deaminase: pgeF.
(6) Hypoxanthine <=> Xanthine. Reaction R01768 or R01769. No gene is listed for this step.
(7) Xanthine <=> Urate. Reaction R02103 or R02107. No gene is listed for this step.

[Reaction sequence 65]
(1) Chorismate <=> Prephenate (R01715, EC 5.4.99.5). Catalysed by chorismate mutase: aroH (HFV01_28115).
(2) Prephenate <=> Phenylpyruvate. Prephenate <=> Phenylpyruvate + H2O + CO2 (R01373, EC 4.2.1.51). Catalysed by prephenate dehydratase: pheA (HFV01_04575).
(3) Phenylpyruvate <=> L-Phenylalanine. L-Phenylalanine + 2-Oxoglutarate <=> Phenylpyruvate + L-Glutamate (R00694, EC 2.6.1.1, 2.6.1.9). Catalysed by aspartate aminotransferase: HFV01_11910; histidinol-phosphate aminotransferase: HFV01_00735.

[Reaction sequence 66 (genes listed for only part of it)]
(1) L-Methionine <=> S-Adenosyl-L-methionine. Reaction R00177 (HFV01_26655), as in step 1 of reaction sequence 53.
(2) S-Adenosyl-L-methionine <=> S-Adenosyl-L-homocysteine. S-Adenosyl-L-methionine + DNA cytosine <=> S-Adenosyl-L-homocysteine + 5-Methylcytosine in DNA (R04858, EC 2.1.1.37). Catalysed by DNA (cytosine-5)-methyltransferase 1: HFV01_01235, HFV01_02325, dcm (HFV01_08505), HFV01_10010, HFV01_14050, HFV01_17105, HFV01_17755, HFV01_29160.
(3) S-Adenosyl-L-homocysteine <=> L-Homocysteine. S-Adenosyl-L-homocysteine + H2O <=> Adenosine + L-Homocysteine (R00192, EC 3.13.2.1). Catalysed by adenosylhomocysteinase: HFV01_29435.
(4) L-Serine + L-Homocysteine <=> L-Cystathionine. Reaction R01290. No gene is listed for this step.

[Reaction sequence 67 (genes listed for only part of it)]
(1) Tetrahydrofolate <=> 5,10-Methylenetetrahydrofolate. 5,10-Methylenetetrahydrofolate + Glycine + H2O <=> Tetrahydrofolate + L-Serine (R00945, EC 2.1.2.1). Catalysed by glycine hydroxymethyltransferase: HFV01_06625, HFV01_13365.
(2) 5,10-Methylenetetrahydrofolate <=> 5,10-Methenyltetrahydrofolate. 5,10-Methylenetetrahydrofolate + NADP+ <=> 5,10-Methenyltetrahydrofolate + NADPH (R01220, EC 1.5.1.5). Catalysed by methylenetetrahydrofolate dehydrogenase (NADP+) / methenyltetrahydrofolate cyclohydrolase: folD (HFV01_16790).
(3) 5,10-Methenyltetrahydrofolate <=> 10-Formyltetrahydrofolate. 5,10-Methenyltetrahydrofolate + H2O <=> 10-Formyltetrahydrofolate + H+ (R01655, EC 3.5.4.9). Catalysed by methylenetetrahydrofolate dehydrogenase (NADP+) / methenyltetrahydrofolate cyclohydrolase: folD.
(4) 10-Formyltetrahydrofolate <=> Tetrahydrofolate. Reaction R00943. No gene is listed for this step.

[Reaction sequence 68]
(1) Phosphoenolpyruvate <=> Oxaloacetate. Reaction R00345 (ppc), as in step 1 of reaction sequence 45.
(2) Oxaloacetate <=> L-Aspartate. L-Aspartate + 2-Oxoglutarate <=> Oxaloacetate + L-Glutamate (R00355, EC 2.6.1.1). Catalysed by aspartate aminotransferase: HFV01_11910.
(3) L-Aspartate <=> Oxaloacetate. Reaction R00355 (HFV01_11910), as in step 2 of reaction sequence 68.
(4) Oxaloacetate <=> Phosphoenolpyruvate. ATP + Oxaloacetate <=> ADP + Phosphoenolpyruvate + CO2 (R00341, EC 4.1.1.49). Catalysed by phosphoenolpyruvate carboxykinase (ATP): pckA (HFV01_20825).

[Reaction sequence 69 (genes listed for only part of it)]
(1) Pyruvate <=> (R)-2-Methylmalate. Reaction R07399. No gene is listed for this step.
(2) (R)-2-Methylmalate <=> 2-Methylmaleate. (R)-2-Methylmalate <=> 2-Methylmaleate + H2O (R03896, EC 4.2.1.35). Catalysed by 3-isopropylmalate/(R)-2-methylmalate dehydratase large subunit: leuC; 3-isopropylmalate/(R)-2-methylmalate dehydratase small subunit: leuD.
(3) 2-Methylmaleate <=> D-erythro-3-Methylmalate. 2-Methylmaleate + H2O <=> D-erythro-3-Methylmalate (R03898, EC 4.2.1.35). Catalysed by 3-isopropylmalate/(R)-2-methylmalate dehydratase large subunit: leuC; 3-isopropylmalate/(R)-2-methylmalate dehydratase small subunit: leuD.
(4) D-erythro-3-Methylmalate <=> 2-Oxobutanoate. 2-Oxobutanoate + CO2 + NADH + H+ <=> D-erythro-3-Methylmalate + NAD+ (R00994, EC 1.1.1.85). Catalysed by 3-isopropylmalate dehydrogenase: leuB.

[Reaction sequence 70 (genes listed for only part of it)]
(1) GMP <=> Guanosine. GMP + H2O <=> Guanosine + Orthophosphate (R01227, EC 3.1.3.5). Catalysed by 5'/3'-nucleotidase: surE; 5'-nucleotidase / UDP-sugar diphosphatase: HFV01_23460.
(2) Guanosine <=> Guanine. Guanosine + Orthophosphate <=> Guanine + alpha-D-Ribose 1-phosphate (R02147, EC 2.4.2.1). Catalysed by purine-nucleoside/S-methyl-5'-thioadenosine phosphorylase / adenosine deaminase: pgeF.
(3) Guanine <=> Xanthine. Guanine + H2O <=> Xanthine + Ammonia (R01676, EC 3.5.4.3). Catalysed by guanine deaminase: guaD (HFV01_07180).
(4) Xanthine <=> Urate. Reaction R02103 or R02107. No gene is listed for this step.

[Reaction sequence 71 (genes listed for only part of it)]
(1) D-Glucose 1-phosphate <=> CDP-glucose. CTP + D-Glucose 1-phosphate <=> Diphosphate + CDP-glucose (R00956, EC 2.7.7.33). Catalysed by glucose-1-phosphate cytidylyltransferase: rfbF (HFV01_10535), rfbF (HFV01_27435).
(2) CDP-glucose <=> CDP-4-dehydro-6-deoxy-D-glucose. CDP-glucose <=> CDP-4-dehydro-6-deoxy-D-glucose + H2O (R02426, EC 4.2.1.45). Catalysed by CDP-glucose 4,6-dehydratase: HFV01_27440.
(3) CDP-4-dehydro-6-deoxy-D-glucose <=> CDP-4-dehydro-3,6-dideoxy-D-glucose. Reaction R03391 or R03392. No gene is listed for this step.
(4) CDP-4-dehydro-3,6-dideoxy-D-glucose <=> CDP-abequose. CDP-4-dehydro-3,6-dideoxy-D-glucose + NADPH + H+ <=> CDP-abequose + NADP+ (R08711, EC 1.1.1.341). Catalysed by CDP-abequose synthase: HFV01_27460.

[Reaction sequence 72 (genes listed for only part of it)]
(1) Triacylglycerol <=> 1,2-Diacyl-sn-glycerol. Triacylglycerol + H2O <=> 1,2-Diacyl-sn-glycerol + Fatty acid (R02250, EC 3.1.1.3). Catalysed by triacylglycerol lipase: HFV01_28055.
(2) 1,2-Diacyl-sn-glycerol <=> 1-Acylglycerol. 1,2-Diacyl-sn-glycerol + H2O <=> 1-Acylglycerol + Fatty acid (R02687, EC 3.1.1.3). Catalysed by triacylglycerol lipase: HFV01_28055.
(3) 1-Acylglycerol <=> Glycerol. Reaction R01351. No gene is listed for this step.

[Reaction sequence 73 (genes listed for only part of it)]
(1) D-Galactose <=> alpha-D-Galactose. Reaction R10619. No gene is listed for this step.
(2) alpha-D-Galactose <=> alpha-D-Galactose 1-phosphate. Reaction R01092. No gene is listed for this step.
(3) alpha-D-Galactose 1-phosphate + UDP-glucose <=> UDP-alpha-D-galactose + D-Glucose 1-phosphate. UDP-glucose + alpha-D-Galactose 1-phosphate <=> D-Glucose 1-phosphate + UDP-alpha-D-galactose (R00955, EC 2.7.7.12). Catalysed by UDPglucose--hexose-1-phosphate uridylyltransferase: galT (HFV01_25940).
(4) UDP-alpha-D-galactose <=> UDP-glucose. UDP-glucose <=> UDP-alpha-D-galactose (R00291, EC 5.1.3.2). Catalysed by UDP-glucose 4-epimerase: galE (HFV01_20880).

[Reaction sequence 74 (genes listed for only part of it)]
(1) sn-Glycerol 3-phosphate <=> 1-Acyl-sn-glycerol 3-phosphate. Reaction R00851. No gene is listed for this step.
(2) 1-Acyl-sn-glycerol 3-phosphate <=> Phosphatidate. Phosphatidate + CoA <=> 1-Acyl-sn-glycerol 3-phosphate + Acyl-CoA (R02241, EC 2.3.1.51). Catalysed by 1-acyl-sn-glycerol-3-phosphate acyltransferase: HFV01_11960, HFV01_26745.
(3) Phosphatidate <=> 1,2-Diacyl-sn-glycerol. Reaction R02239. No gene is listed for this step.
(4) 1,2-Diacyl-sn-glycerol <=> Triacylglycerol. Triacylglycerol + CoA <=> 1,2-Diacyl-sn-glycerol + Acyl-CoA (R02251, EC 2.3.1.20). Catalysed by diacylglycerol/phytol O-acyltransferase: HFV01_12660.

[Reaction sequence 75]
(1) Starch <=> D-Glucose 1-phosphate. Starch + Orthophosphate <=> Amylose + D-Glucose 1-phosphate (R02111, EC 2.4.1.1). Catalysed by glycogen phosphorylase: HFV01_13485, HFV01_16520; 4-alpha-glucanotransferase: malQ (HFV01_01985), malQ (HFV01_29515).
(2) D-Glucose 1-phosphate <=> D-Glucose 6-phosphate (R08639, EC 5.4.2.2). Catalysed by phosphoglucomutase: pgm.

[Further reactions]
3-Oxohexanoyl-CoA <=> Butanoyl-CoA + Acetyl-CoA. Acetyl-CoA + Butanoyl-CoA <=> CoA + 3-Oxohexanoyl-CoA (R01177, EC 2.3.1.9). Catalysed by acetyl-CoA C-acetyltransferase: HFV01_02930.
Acetoacetyl-CoA <=> Acetyl-CoA. 2 Acetyl-CoA <=> CoA + Acetoacetyl-CoA (R00238, EC 2.3.1.9). Catalysed by acetyl-CoA C-acetyltransferase: HFV01_02930.
Acetaldehyde <=> Acetyl-CoA. Acetaldehyde + CoA + NAD+ <=> Acetyl-CoA + NADH + H+ (R00228, EC 1.2.1.10). Catalysed by acetaldehyde dehydrogenase / alcohol dehydrogenase: adhE (HFV01_03035), adhE (HFV01_13775).
Pyruvate <=> Phosphoenolpyruvate. ATP + Pyruvate + H2O <=> AMP + Phosphoenolpyruvate + Orthophosphate (R00199, EC 2.7.9.2). Catalysed by pyruvate, water dikinase: ppsA (HFV01_07555), HFV01_11440, ppsA (HFV01_25160).
Acetoacetyl-CoA <=> (R)-3-Hydroxybutanoyl-CoA. (R)-3-Hydroxybutanoyl-CoA + NADP+ <=> Acetoacetyl-CoA + NADPH + H+ (R01977, EC 1.1.1.36). Catalysed by acetoacetyl-CoA reductase: HFV01_02935.
2-Oxoglutarate <=> L-Glutamate. L-Glutamate + NADP+ + H2O <=> 2-Oxoglutarate + Ammonia + NADPH + H+ (R00248, EC 1.4.1.3). Catalysed by glutamate dehydrogenase (NAD(P)+): HFV01_23470.
trans-Anhydromevalonate 5-phosphate <=> Isopentenyl phosphate. trans-Anhydromevalonate 5-phosphate <=> Isopentenyl phosphate + CO2 (R12895, EC 4.1.1.126). Catalysed by flavin prenyltransferase: HFV01_08100.
5-Oxopentanoate <=> Glutarate. 5-Oxopentanoate + NAD+ + H2O <=> Glutarate + NADH + H+ (R02401, EC 1.2.1.20). Catalysed by succinate-semialdehyde dehydrogenase / glutarate-semialdehyde dehydrogenase: HFV01_06530.
(S)-2-Hydroxyglutarate <=> 2-Oxoglutarate. (S)-2-Hydroxyglutarate + Quinone <=> 2-Oxoglutarate + Hydroquinone (R12217, EC 1.1.5.13). Catalysed by (S)-2-hydroxyglutarate dehydrogenase: lhgO (HFV01_01795).
UDP-N-acetyl-alpha-D-glucosamine <=> UDP-3-O-(3-hydroxytetradecanoyl)-N-acetylglucosamine. (3R)-3-Hydroxytetradecanoyl-[acyl-carrier protein] + UDP-N-acetyl-alpha-D-glucosamine <=> Acyl-carrier protein + UDP-3-O-(3-hydroxytetradecanoyl)-N-acetylglucosamine (R04567, EC 2.3.1.129). Catalysed by UDP-N-acetylglucosamine acyltransferase: lpxA (HFV01_05815), lpxA (HFV01_08985).

Name of this pathway: Metabolic pathways - Limnospira fusiformis
KEGG pathway lfs01100
